gluconeogenesis II (Methanobacterium thermoautotrophicum) in an organism or community that the file does not name
Subsystem of output_pathwaytools_sf301 (PaulineGHG/aucomana), a genome-scale metabolic model of an organism or community that the file does not name. It holds 8 reactions and 9 genes.

1. enolase (2PGADEHYDRAT-RXN)
   2-phospho-D-glycerate ⇌ H2O + phosphoenolpyruvate  (cytosol)
   Genes: SF2794

2. phosphoenolpyruvate carboxylase (PEPCARBOX-RXN)
   phosphoenolpyruvate + hydrogencarbonate → phosphate + oxaloacetate  (cytosol)
   Genes: SF4033

3. pyruvate kinase I (PEPDEPHOS-RXN)
   H+ + phosphoenolpyruvate + ADP → ATP + pyruvate  (cytosol)
   Genes: (SF1864) or (SF1705)

4. phosphoenolpyruvate synthase (PEPSYNTH-RXN)
   H2O + ATP + pyruvate ⇌ 2 H+ + phosphate + phosphoenolpyruvate + AMP  (cytosol)
   Genes: SF1528

5. putative 2,3-bisphosphoglycerate-independent phosphoglycerate mutase (3PGAREARR-RXN)
   2-phospho-D-glycerate ⇌ 3-phospho-D-glycerate  (cytosol)
   Genes: SF3651

6. fructose-bisphosphate aldolase, class II (F16ALDOLASE-RXN)
   β-D-fructose 1,6-bisphosphate ⇌ glycerone phosphate + D-glyceraldehyde 3-phosphate  (cytosol)
   Genes: SF2910

7. triosephosphate isomerase (TRIOSEPISOMERIZATION-RXN)
   D-glyceraldehyde 3-phosphate ⇌ glycerone phosphate  (cytosol)
   Genes: SF3997

8. glucosephosphate isomerase (PGLUCISOM-RXN)
   D-glucopyranose 6-phosphate ⇌ β-D-fructofuranose 6-phosphate  (cytosol)
   Genes: SF4180